L-lysine biosynthesis II in an organism or community that the file does not name
Subsystem of Caccosoma_faecigallinarum_corn_gapFilled_adapted (ParkinsonLab/Chicken_microbiome), a genome-scale metabolic model of an organism or community that the file does not name. It holds 4 reactions and 3 genes.

1. L-Aspartate-4-semialdehyde:NADP+ oxidoreductase (phosphorylating), EC 1.2.1.11
   Phosphate + NADP + L-Aspartate4-semialdehyde <=> H+ + NADPH + 4-Phospho-L-aspartate  (cytosol)
   Genes: k141_216_17452_16457

2. L-Aspartate-4-semialdehyde hydro-lyase (adding pyruvate and cyclizing), EC 4.3.3.7, 4.2.1.52
   Pyruvate + L-Aspartate4-semialdehyde => H2O + H+ + (2S,4S)-4-Hydroxy-2,3,4,5-tetrahydrodipicolinate  (cytosol)
   Genes: k141_213_13603_12788

3. 2,3,4,5-Tetrahydrodipicolinate:NAD+ oxidoreductase, EC 1.17.1.8, 1.3.1.26
   H+ + NADH + (2S,4S)-4-Hydroxy-2,3,4,5-tetrahydrodipicolinate => H2O + NAD + tetrahydrodipicolinate  (cytosol)
   Genes: k141_161_24469_23435

4. 2,3,4,5-Tetrahydrodipicolinate:NADP+ oxidoreductase, EC 1.17.1.8, 1.3.1.26
   H+ + NADPH + (2S,4S)-4-Hydroxy-2,3,4,5-tetrahydrodipicolinate => H2O + NADP + tetrahydrodipicolinate  (cytosol)
   Genes: k141_161_24469_23435

Genes: k141_216_17452_16457, k141_213_13603_12788, k141_161_24469_23435